Valine, leucine, and isoleucine metabolism in an organism or community that the file does not name
Subsystem of E_lenta (cdanielmachado/carveme_paper), a genome-scale metabolic model of an organism or community that the file does not name. It holds 14 reactions and 11 genes.
The model file names no subsystems; reactions are grouped by the subsystem or pathway that their identifiers have in BiGG, VMH, KEGG or MetaCyc, so a group may be only a fragment of its pathway.

reaction | equation | compartment | EC | gene rule | PMID
2-aceto-2-hydroxybutanoate synthase | 2-Oxobutanoate + H+ + Pyruvate -> (S)-2-Aceto-2-hydroxybutanoate + CO2 | cytosol | 2.2.1.6 | (ACV55552_1 and ACV55841_1) or (ACV55840_1 and ACV55841_1) | -
Ketol-acid reductoisomerase (2-Acetolactate) | (S)-2-Aceto-2-hydroxybutanoate + H+ + Nicotinamide adenine dinucleotide phosphate - reduced <-> (R)-2,3-Dihydroxy-3-methylpentanoate + Nicotinamide adenine dinucleotide phosphate | cytosol | 1.1.1.86 | ACV55839_1 | -
Dihydroxy-acid dehydratase (2,3-dihydroxy-3-methylpentanoate) | (R)-2,3-Dihydroxy-3-methylpentanoate -> (S)-3-Methyl-2-oxopentanoate + H2O | cytosol | 4.2.1.9 | ACV55842_1 | -
Isoleucine transaminase | 2-Oxoglutarate + L-Isoleucine <-> (S)-3-Methyl-2-oxopentanoate + L-Glutamate | cytosol | 2.6.1.42 | ACV54369_1 | -
Leucine transaminase (irreversible) | 4-Methyl-2-oxopentanoate + L-Glutamate -> 2-Oxoglutarate + L-Leucine | cytosol | 2.6.1.67 | ACV54369_1 | -
Valine transaminase | 2-Oxoglutarate + L-Valine <-> 3-Methyl-2-oxobutanoate + L-Glutamate | cytosol | 2.6.1.6 | ACV54369_1 | -
2-isopropylmalate synthase | 3-Methyl-2-oxobutanoate + Acetyl-CoA + H2O -> 3-Carboxy-3-hydroxy-4-methylpentanoate + Coenzyme A + H+ | cytosol | 2.3.3.13 | ACV54370_1 or ACV55830_1 | -
2-isopropylmalate hydratase | 2-Isopropylmaleate + H2O <-> 3-Carboxy-3-hydroxy-4-methylpentanoate | cytosol | 4.2.1.33 | ACV54568_1 and ACV54569_1 | -
Acetolactate synthase | H+ + 2 Pyruvate -> (S)-2-Acetolactate + CO2 | cytosol | 2.2.1.6 | (ACV55552_1 and ACV55841_1) or (ACV55840_1 and ACV55841_1) | -
Ketol-acid reductoisomerase (2,3-dihydroxy-3-methylbutanoate) | (R)-2,3-Dihydroxy-3-methylbutanoate + Nicotinamide adenine dinucleotide phosphate <-> (S)-2-Acetolactate + H+ + Nicotinamide adenine dinucleotide phosphate - reduced | cytosol | 1.1.1.86 | ACV55839_1 | -
Dihydroxy-acid dehydratase (2,3-dihydroxy-3-methylbutanoate) | (R)-2,3-Dihydroxy-3-methylbutanoate -> 3-Methyl-2-oxobutanoate + H2O | cytosol | 4.2.1.9 | ACV55842_1 | -
3-isopropylmalate dehydrogenase | 3-Carboxy-2-hydroxy-4-methylpentanoate + Nicotinamide adenine dinucleotide -> 3-Carboxy-4-methyl-2-oxopentanoate + H+ + Nicotinamide adenine dinucleotide - reduced | cytosol | 1.1.1.85 | ACV54570_1 | -
2-Oxo-4-methyl-3-carboxypentanoate decarboxylation | 3-Carboxy-4-methyl-2-oxopentanoate + H+ -> 4-Methyl-2-oxopentanoate + CO2 | cytosol | 1.1.1.85 | none (spontaneous) | -
3-isopropylmalate dehydratase | 3-Carboxy-2-hydroxy-4-methylpentanoate <-> 2-Isopropylmaleate + H2O | cytosol | 4.2.1.33 | ACV54568_1 and ACV54569_1 | -